One subsystem of AGORA2 Streptococcus pneumoniae SP6 BS73, a genome-scale metabolic model of Streptococcus pneumoniae SP6 BS73, version 2.01: 13 reactions and 17 genes.

- N-Acetyl-D-glucosamine 1-phosphate + H+ + UTP → Diphosphate + UDP-N-acetyl-alpha-D-glucosamine(2-) in the cytosol. UDP-N-Acetylglucosamine Diphosphorylase (EC 2.7.7.23), encoded by 406557.5.666_5_4.peg. MetaNetX MNXR105033.
- UDP-N-acetyl-alpha-D-glucosamine(2-) ⇌ UDP-N-acetyl-D-mannosamine in the cytosol. UDP-N-acetylglucosamine 2-epimerase (EC 5.1.3.14), no gene assigned. MetaNetX MNXR55976.
- UDP-N-acetyl-D-mannosamine + Undecaprenyl diphospho N-acetyl-glucosamine ⇌ N-Acetyl-beta-D-mannosaminyl-1,4-N-acetyl-D- glucosaminyldiphosphoundecaprenol + H+ + UDP in the cytosol. beta-1,4-N-acetylmannosaminyltransferase (EC 2.4.1.187), no gene assigned. MetaNetX MNXR71097.
- UDP-N-acetyl-alpha-D-glucosamine(2-) ⇌ UDP-N-acetyl-D-galactosamine(2-) in the cytosol. UDP-N-Acetylglucosamine 4-Epimerase (EC 5.1.3.7), encoded by CGSSP6BS73_RS21215 or CGSSP6BS73_RS17475 or CGSSP6BS73_RS21395. MetaNetX MNXR55978.
- Phosphoenolpyruvate + UDP-N-acetyl-alpha-D-glucosamine(2-) ⇌ phosphate + UDP-N-acetyl-3-O-(1-carboxyvinyl)-D-glucosamine in the cytosol. UDP-N-acetylglucosamine 1-carboxyvinyltransferase (EC 2.5.1.7), encoded by CGSSP6BS73_RS22600 or CGSSP6BS73_RS19360. MetaNetX MNXR55980.
- N-acetyl-D-mannosamine + H2O + Phosphoenolpyruvate → N-acetylneuraminate + phosphate in the cytosol. N-acetylneuraminate synthase (EC 2.5.1.56, 4.1.3.19), encoded by CGSSP6BS73_RS19265. MetaNetX MNXR26433.
- N-acetylneuraminate → N-acetyl-D-mannosamine + Pyruvate in the cytosol. N-Acetylneuraminate lyase (EC 4.1.3.3), encoded by CGSSP6BS73_RS17765. Rhea 23299; KEGG R01811; MetaNetX MNXR95296.
- N-acetyl-D-mannosamine + ATP → N-acetyl-D-mannosamine 6-phosphate(2-) + ADP + H+ in the cytosol. N-Acetyl-D-Mannosamine Kinase (EC 2.7.1.60), encoded by CGSSP6BS73_RS17760 or CGSSP6BS73_RS17935. Rhea 25256; KEGG R02705; MetaNetX MNXR95805.
- N-acetyl-D-mannosamine 6-phosphate(2-) ⇌ N-acetyl-D-glucosamine 6-phosphate(2-) in the cytosol. N-acetylmannosamine 6-phosphate epimerase (EC 5.1.3.9), encoded by CGSSP6BS73_RS24515 or CGSSP6BS73_RS17805. MetaNetX MNXR81674.
- N-acetyl-D-glucosamine 6-phosphate(2-) + H2O → Acetate + D-Glucosamine 6-phosphate in the cytosol. N-Acetylglucosamine-6-Phosphate Deacetylase (EC 3.5.1.25), encoded by CGSSP6BS73_RS21725. Rhea 22939; KEGG R02059; MetaNetX MNXR95528.
- D-Glucosamine 6-phosphate + H2O → D-Fructose 6-phosphate + Ammonium in the cytosol. Glucosamine-6-Phosphate Deaminase (EC 3.5.99.6), encoded by CGSSP6BS73_RS20980. Rhea 12175; KEGG R00765; MetaNetX MNXR99905.
- D-Fructose 6-phosphate + L-glutamine → D-Glucosamine 6-phosphate + L-glutamate in the cytosol. Glutamine-Fructose-6-Phosphate Transaminase (EC 2.6.1.16), encoded by 406557.5.261.peg or 406557.5.262.peg. MetaNetX MNXR100107.
- N-acetylneuraminate + CTP → CMP-N-acetyl-beta-neuraminate(2-) + Diphosphate in the cytosol. CMP Sialic Acid Synthase (EC 2.7.7.43), encoded by CGSSP6BS73_RS23660. MetaNetX MNXR68555.

Subsystem: Aminosugar metabolism